One carbon pool by folate - Staphylococcus aureus subsp. aureus JKD6008 (MRSA/VISA)
KEGG pathway suk00670
Organism: Staphylococcus aureus subsp. aureus JKD6008 (MRSA/VISA) (Prokaryotes > Bacteria > Bacilli > Staphylococcus)
Genes are placed on KEGG's reference pathway by orthology. The organism may not use every step.
Class: Metabolism > Metabolism of cofactors and vitamins

C1-unit interconversion, prokaryotes (module M00140, complete in this genome):
1) Tetrahydrofolate <=> 5,10-Methylenetetrahydrofolate. 5,10-Methylenetetrahydrofolate + Glycine + H2O <=> Tetrahydrofolate + L-Serine (R00945, EC 2.1.2.1). Catalysed by glycine hydroxymethyltransferase: glyA (SAA6008_02151).
2) 5,10-Methylenetetrahydrofolate <=> 5,10-Methenyltetrahydrofolate. 5,10-Methylenetetrahydrofolate + NADP+ <=> 5,10-Methenyltetrahydrofolate + NADPH (R01220, EC 1.5.1.5). Catalysed by methylenetetrahydrofolate dehydrogenase (NADP+) / methenyltetrahydrofolate cyclohydrolase: folD (SAA6008_01019).
3) 5,10-Methenyltetrahydrofolate <=> 10-Formyltetrahydrofolate. 5,10-Methenyltetrahydrofolate + H2O <=> 10-Formyltetrahydrofolate + H+ (R01655, EC 3.5.4.9). Catalysed by methylenetetrahydrofolate dehydrogenase (NADP+) / methenyltetrahydrofolate cyclohydrolase: folD.
4) 10-Formyltetrahydrofolate <=> Tetrahydrofolate. Tetrahydrofolate + Formate + ATP <=> ADP + Orthophosphate + 10-Formyltetrahydrofolate (R00943, EC 6.3.4.3). Catalysed by formate--tetrahydrofolate ligase: fhs (SAA6008_01702).

Betaine biosynthesis, choline => betaine (module M00555, complete in this genome):
1) Choline => Betaine aldehyde. Choline + Acceptor <=> Betaine aldehyde + Reduced acceptor (R01025, EC 1.1.99.1). Catalysed by choline dehydrogenase: betA (SAA6008_02669).
2) Betaine aldehyde => Betaine. Betaine aldehyde + NAD+ + H2O <=> Betaine + NADH + 2 H+ (R02565, EC 1.2.1.8). Catalysed by betaine-aldehyde dehydrogenase: gbsA (SAA6008_02670). Alternatively: Betaine aldehyde + NADP+ + H2O <=> Betaine + NADPH + 2 H+ (R02566, EC 1.2.1.8). Catalysed by betaine-aldehyde dehydrogenase: gbsA.

Further reactions:
L-Cystathionine => L-Cysteine. L-Cystathionine + H2O <=> L-Cysteine + Ammonia + 2-Oxobutanoate (R01001, EC 4.4.1.1). Catalysed by cystathionine gamma-lyase / homocysteine desulfhydrase: metB (SAA6008_00464).
L-Methionine => S-Adenosyl-L-methionine. Orthophosphate + Diphosphate + S-Adenosyl-L-methionine <=> ATP + L-Methionine + H2O (R00177, EC 2.5.1.6). Catalysed by S-adenosylmethionine synthetase: metK (SAA6008_01765).
5-Methyltetrahydrofolate <=> Tetrahydrofolate. 5-Methyltetrahydrofolate + L-Homocysteine <=> Tetrahydrofolate + L-Methionine (R00946, EC 2.1.1.13). Catalysed by methionine synthase / methylenetetrahydrofolate reductase (NADH): metH (SAA6008_00334).
Tetrahydrofolate <=> 5,10-Methylenetetrahydrofolate. [Protein]-S8-aminomethyldihydrolipoyllysine + Tetrahydrofolate <=> Dihydrolipoylprotein + 5,10-Methylenetetrahydrofolate + Ammonia (R04125, EC 2.1.2.10). Catalysed by glycine cleavage system T protein (aminomethyltransferase): gcvT (SAA6008_01506).
5,10-Methylenetetrahydrofolate <=> Dihydrofolate. dUMP + 5,10-Methylenetetrahydrofolate <=> Dihydrofolate + dTMP (R02101, EC 2.1.1.45). Catalysed by thymidylate synthase: thyA (SAA6008_01395), thyA_1 (SAA6008_01971).
Dihydrofolate <=> Tetrahydrofolate. Tetrahydrofolate + NAD+ <=> Dihydrofolate + NADH + H+ (R00936, EC 1.5.1.3). Catalysed by dihydrofolate reductase: dfrA (SAA6008_01394), SAA6008_01970.
Dihydrofolate <=> Tetrahydrofolate. Tetrahydrofolate + NADP+ <=> Dihydrofolate + NADPH + H+ (R00939, EC 1.5.1.3). Catalysed by dihydrofolate reductase: dfrA, SAA6008_01970.
5,10-Methylenetetrahydrofolate => 5-Methyltetrahydrofolate. 5-Methyltetrahydrofolate + NAD+ <=> 5,10-Methylenetetrahydrofolate + NADH + H+ (R07168, EC 1.5.1.54). Catalysed by methionine synthase / methylenetetrahydrofolate reductase (NADH): metH.
5,10-Methenyltetrahydrofolate => Folinic acid. Folinic acid <=> 5,10-Methenyltetrahydrofolate + H2O (R02300, EC 2.1.2.10). Catalysed by glycine cleavage system T protein (aminomethyltransferase): gcvT.
Folinic acid => 5,10-Methenyltetrahydrofolate. ATP + Folinic acid + H+ <=> ADP + Orthophosphate + 5,10-Methenyltetrahydrofolate (R02301, EC 6.3.3.2). Catalysed by 5-formyltetrahydrofolate cyclo-ligase: SAA6008_01519.
5,10-Methenyltetrahydrofolate => Tetrahydrofolate. 5'-Phosphoribosylglycinamide + 5,10-Methenyltetrahydrofolate + H2O <=> 5'-Phosphoribosyl-N-formylglycinamide + Tetrahydrofolate (R04326, EC 2.1.2.2). Catalysed by phosphoribosylglycinamide formyltransferase 1: purN (SAA6008_01028).
10-Formyltetrahydrofolate <=> Tetrahydrofolate. 10-Formyltetrahydrofolate + 5'-Phosphoribosylglycinamide <=> Tetrahydrofolate + 5'-Phosphoribosyl-N-formylglycinamide (R04325, EC 2.1.2.2). Catalysed by phosphoribosylglycinamide formyltransferase 1: purN.
10-Formyltetrahydrofolate <=> Tetrahydrofolate. 10-Formyltetrahydrofolate + 1-(5'-Phosphoribosyl)-5-amino-4-imidazolecarboxamide <=> Tetrahydrofolate + 1-(5'-Phosphoribosyl)-5-formamido-4-imidazolecarboxamide (R04560, EC 2.1.2.3). Catalysed by phosphoribosylaminoimidazolecarboxamide formyltransferase / IMP cyclohydrolase: purH (SAA6008_01029).
Folate => Tetrahydrofolate. Tetrahydrofolate + 2 NAD+ <=> Folate + 2 NADH + 2 H+ (R00937, EC 1.5.1.3). Catalysed by dihydrofolate reductase: dfrA, SAA6008_01970.
Folate => Tetrahydrofolate. Tetrahydrofolate + 2 NADP+ <=> Folate + 2 NADPH + 2 H+ (R00940, EC 1.5.1.3). Catalysed by dihydrofolate reductase: dfrA, SAA6008_01970.
Folate <=> Dihydrofolate. Dihydrofolate + NAD+ <=> Folate + NADH + H+ (R02235, EC 1.5.1.3). Catalysed by dihydrofolate reductase: dfrA, SAA6008_01970.
Folate <=> Dihydrofolate. Dihydrofolate + NADP+ <=> Folate + NADPH + H+ (R02236, EC 1.5.1.3). Catalysed by dihydrofolate reductase: dfrA, SAA6008_01970.

Other genes on the map:
gcvPA (SAA6008_01505): glycine dehydrogenase, subunit 1 (glycine cleavage system P protein) [K00282; EC 1.4.4.2]
gcvPB (SAA6008_01504): glycine dehydrogenase (decarboxylating) subunit 2 [K00283; EC 1.4.4.2]
pdhD (SAA6008_01051): dihydrolipoamide dehydrogenase component of pyruvate dehydrogenase E3 [K00382; EC 1.8.1.4]
lpdA (SAA6008_01488): dihydrolipoamide dehydrogenase [K00382; EC 1.8.1.4]
gcvH (SAA6008_00823): glycine cleavage system H protein [K02437]

Modules complete in this genome:
Tetrahydrofolate biosynthesis, GTP => THF (M00126)
C1-unit interconversion, prokaryotes (M00140)
Betaine biosynthesis, choline => betaine (M00555)
Glycine cleavage system (M00621)
